Metabolic pathways - Arachis hypogaea (peanut) (part 5 of 14)
KEGG pathway ahf01100
Organism: Arachis hypogaea (peanut) (Eukaryotes > Plants > Eudicots > Pea family)
Genes are placed on KEGG's reference pathway by orthology. The organism may not use every step.

[Tyrosine degradation, tyrosine => homogentisate (module M00044, complete in this genome)]
Step 1: L-Tyrosine <=> 3-(4-Hydroxyphenyl)pyruvate. L-Tyrosine + 2-Oxoglutarate <=> 3-(4-Hydroxyphenyl)pyruvate + L-Glutamate (R00734, EC 2.6.1.1, 2.6.1.5, 2.6.1.9). Catalysed by aspartate aminotransferase, chloroplastic: 112697536, 112755759; tyrosine aminotransferase: 112707148, 112707762, 112737703, 112737991, 112771508, 112772365, 112789831, 112790135; histidinol-phosphate aminotransferase: 112697622, 112755861; aspartate aminotransferase, cytoplasmic: 112716157, 112783205; aspartate aminotransferase, mitochondrial: 112737780, 112789911, 112789912; bifunctional aspartate aminotransferase and glutamate/aspartate-prephenate aminotransferase: 112715229, 112733285, 112771274, 112783620, 112791255.
Step 2: 3-(4-Hydroxyphenyl)pyruvate <=> Homogentisate. 3-(4-Hydroxyphenyl)pyruvate + Oxygen <=> Homogentisate + CO2 (R02521, EC 1.13.11.27). Catalysed by 4-hydroxyphenylpyruvate dioxygenase: 112702058, 112764180.
Step 3: Homogentisate <=> 4-Maleylacetoacetate. Homogentisate + Oxygen <=> 4-Maleylacetoacetate (R02519, EC 1.13.11.5). Catalysed by homogentisate 1,2-dioxygenase: 112737962, 112790104.
Step 4: 4-Maleylacetoacetate <=> 4-Fumarylacetoacetate (R03181, EC 5.2.1.2). Catalysed by maleylacetoacetate isomerase: 112706745, 112706755, 112710581, 112710957, 112722768, 112722769, 112728292, 112728294, 112728299, 112741164, 112742873, 112753476.
Step 5: 4-Fumarylacetoacetate <=> Acetoacetate + Fumarate. Acetoacetate + Fumarate <=> 4-Fumarylacetoacetate + H2O (R01364, EC 3.7.1.2). Catalysed by fumarylacetoacetase: 112741283, 112795997.

[NAD biosynthesis, aspartate => quinolinate => NAD (module M00115, complete in this genome)]
Step 1: L-Aspartate <=> Iminoaspartate. L-Aspartate + Oxygen <=> Iminoaspartate + Hydrogen peroxide (R00481, EC 1.4.3.16). Catalysed by L-aspartate oxidase: 112750810, 112802456.
Step 2: Iminoaspartate <=> Quinolinate. Quinolinate + 2 H2O + Orthophosphate <=> Iminoaspartate + Glycerone phosphate (R04292, EC 2.5.1.72). Catalysed by quinolinate synthase: 112722268, 112805513.
Step 3: Quinolinate <=> Nicotinate D-ribonucleotide. Nicotinate D-ribonucleotide + Diphosphate + CO2 <=> Quinolinate + 5-Phospho-alpha-D-ribose 1-diphosphate (R03348, EC 2.4.2.19). Catalysed by nicotinate-nucleotide pyrophosphorylase (carboxylating): 112717017, 112783530.
Step 4: Nicotinate D-ribonucleotide <=> Deamino-NAD+. ATP + Nicotinate D-ribonucleotide <=> Diphosphate + Deamino-NAD+ (R03005, EC 2.7.7.1, 2.7.7.18). Catalysed by nicotinamide mononucleotide adenylyltransferase: 112701824, 112767015.
Step 5: Deamino-NAD+ <=> NAD+. ATP + Deamino-NAD+ + L-Glutamine + H2O <=> AMP + Diphosphate + NAD+ + L-Glutamate (R00257, EC 6.3.5.1). Catalysed by NAD+ synthase (glutamine-hydrolysing): 112743593, 112796971.

[Coenzyme A biosynthesis, pantothenate => CoA (module M00120, complete in this genome)]
Step 1: Pantothenate <=> D-4'-Phosphopantothenate. ATP + Pantothenate <=> ADP + D-4'-Phosphopantothenate (R03018, EC 2.7.1.33). Catalysed by type II pantothenate kinase: 112733900, 112791788.
Step 2: D-4'-Phosphopantothenate <=> (R)-4'-Phosphopantothenoyl-L-cysteine. ATP + D-4'-Phosphopantothenate + L-Cysteine <=> AMP + Diphosphate + (R)-4'-Phosphopantothenoyl-L-cysteine (R04230, EC 6.3.2.51). Catalysed by phosphopantothenate---cysteine ligase (ATP): 112706133, 112726903, 112736967, 112738152, 112766648.
Step 3: (R)-4'-Phosphopantothenoyl-L-cysteine <=> Pantetheine 4'-phosphate. (R)-4'-Phosphopantothenoyl-L-cysteine <=> Pantetheine 4'-phosphate + CO2 (R03269, EC 4.1.1.36). Catalysed by phosphopantothenoylcysteine decarboxylase: 112702833, 112728349, 112740583, 112743950, 112747209, 112751041, 112751758, 112754252, 112765432, 112797306, 112797322, 112797323, 112799807, 112802288, 112802819.
Step 4: Pantetheine 4'-phosphate <=> Dephospho-CoA. ATP + Pantetheine 4'-phosphate <=> Diphosphate + Dephospho-CoA (R03035, EC 2.7.7.3). Catalysed by pantetheine-phosphate adenylyltransferase: 112697287, 112747890, 112755188, 112800731.
Step 5: Dephospho-CoA <=> CoA. ATP + Dephospho-CoA <=> ADP + CoA (R00130, EC 2.7.1.24). Catalysed by dephospho-CoA kinase: 112695817, 112710361, 112756381, 112775126.

[Biotin biosynthesis, pimeloyl-ACP/CoA => biotin (module M00123, complete in this genome)]
Step 1: Pimeloyl-[acyl-carrier protein] <=> 8-Amino-7-oxononanoate. Pimeloyl-[acyl-carrier protein] + L-Alanine <=> 8-Amino-7-oxononanoate + Acyl-carrier protein + CO2 (R10124, EC 2.3.1.47). Catalysed by 8-amino-7-oxononanoate synthase: 112716891, 112784836.
Step 2: New starting compound: Pimeloyl-CoA <=> 8-Amino-7-oxononanoate. Pimeloyl-CoA + L-Alanine <=> 8-Amino-7-oxononanoate + CoA + CO2 (R03210, EC 2.3.1.47). Catalysed by 8-amino-7-oxononanoate synthase: 112716891, 112784836.
Step 3: 8-Amino-7-oxononanoate <=> 7,8-Diaminononanoate. S-Adenosyl-L-methionine + 8-Amino-7-oxononanoate <=> S-Adenosyl-4-methylthio-2-oxobutanoate + 7,8-Diaminononanoate (R03231, EC 2.6.1.62). Catalysed by bifunctional dethiobiotin synthetase / spermidine---8-amino-7-oxononanoate transaminase: 112698453, 112723529.
Step 4: 7,8-Diaminononanoate <=> Dethiobiotin. ATP + 7,8-Diaminononanoate + CO2 <=> ADP + Orthophosphate + Dethiobiotin (R03182, EC 6.3.3.3). Catalysed by bifunctional dethiobiotin synthetase / spermidine---8-amino-7-oxononanoate transaminase: 112698453, 112723529.
Step 5: Dethiobiotin <=> Biotin. Dethiobiotin + Sulfur donor + 2 S-Adenosyl-L-methionine + 2 e- + 2 H+ <=> Biotin + 2 L-Methionine + 2 5'-Deoxyadenosine (R01078, EC 2.8.1.6). Catalysed by biotin synthase: 112711387, 112776445.

[Sphingosine biosynthesis (module M00099, complete in this genome)]
Step 1: Palmitoyl-CoA <=> 3-Dehydrosphinganine. Palmitoyl-CoA + L-Serine <=> 3-Dehydrosphinganine + CoA + CO2 (R01281, EC 2.3.1.50). Catalysed by serine palmitoyltransferase: 112697129, 112697807, 112755029, 112756106, 112766007, 112766017.
Step 2: 3-Dehydrosphinganine <=> Sphinganine. Sphinganine + NADP+ <=> 3-Dehydrosphinganine + NADPH + H+ (R02978, EC 1.1.1.102). Catalysed by 3-dehydrosphinganine reductase: 112715031, 112741186, 112795882.
Step 3: Sphinganine <=> Dihydroceramide. Acyl-CoA + Sphinganine <=> CoA + Dihydroceramide (R06517, EC 2.3.1.291, 2.3.1.297). Catalysed by very-long-chain ceramide synthase: 112719732, 112750486, 112795995, 112802721; ceramide synthase: 112715579, 112784253.
Step 4: Dihydroceramide <=> N-Acylsphingosine. Dihydroceramide + 2 Ferrocytochrome b5 + Oxygen + 2 H+ <=> N-Acylsphingosine + 2 Ferricytochrome b5 + 2 H2O (R06519, EC 1.14.19.17). Catalysed by sphingolipid 4-desaturase/C4-monooxygenase: 112714605, 112785025.
Step 5: N-Acylsphingosine <=> Sphingosine. N-Acylsphingosine + H2O <=> Fatty acid + Sphingosine (R01494, EC 3.5.1.23). Catalysed by neutral ceramidase: 112701766, 112708820, 112720062, 112720890, 112764251, 112777892, 112791739.

[N-glycan precursor trimming (module M00073, complete in this genome)]
Step 1: (Glc)3 (GlcNAc)2 (Man)9 (Asn)1 <=> (Glc)2 (GlcNAc)2 (Man)9 (Asn)1. H2O + G00009 <=> beta-D-Glucose + G00171 (R05979, EC 3.2.1.106). Catalysed by mannosyl-oligosaccharide glucosidase: 112734839, 112792583.
Step 2: (Glc)2 (GlcNAc)2 (Man)9 (Asn)1 <=> (Glc)1 (GlcNAc)2 (Man)9 (Asn)1. H2O + G00171 <=> D-Glucose + G00010 (R05980, EC 3.2.1.207). Catalysed by mannosyl-oligosaccharide alpha-1,3-glucosidase: 112707962, 112772087.
Step 3: (Glc)1 (GlcNAc)2 (Man)9 (Asn)1 <=> (GlcNAc)2 (Man)9 (Asn)1. H2O + G00010 <=> D-Glucose + G00011 (R05981, EC 3.2.1.207). Catalysed by mannosyl-oligosaccharide alpha-1,3-glucosidase: 112707962, 112772087.
Step 4: (GlcNAc)2 (Man)9 (Asn)1 <=> (GlcNAc)2 (Man)8 (Asn)1. H2O + G00011 <=> D-Mannose + G10694 (R06722, EC 3.2.1.209). Catalysed by endoplasmic reticulum Man9GlcNAc2 1,2-alpha-mannosidase: 112714314, 112785361.
Step 5: (GlcNAc)2 (Man)8 (Asn)1 <=> (GlcNAc)2 (Man)5 (Asn)1. G10694 + 3 H2O <=> G00012 + 3 D-Mannose (R12479, EC 3.2.1.113). Catalysed by mannosyl-oligosaccharide alpha-1,2-mannosidase: 112697483, 112709676, 112722161, 112775212.

[Glycogen biosynthesis, glucose-1P => glycogen/starch (module M00854, complete in this genome)]
Step 1: D-Glucose 1-phosphate <=> UDP-glucose. UTP + D-Glucose 1-phosphate <=> Diphosphate + UDP-glucose (R00289, EC 2.7.7.64, 2.7.7.9). Catalysed by UTP--glucose-1-phosphate uridylyltransferase: 112727156, 112733777, 112791686; UDP-sugar pyrophosphorylase: 112706017, 112764737, 114927234; UTP---glucose-1-phosphate uridylyltransferase: 112715329, 112783724.
Step 2: UDP-glucose <=> Amylose. UDP-glucose + Amylose <=> UDP + Amylose (R00292, EC 2.4.1.242). Catalysed by granule-bound starch synthase: 112726593, 112734421, 112775088.
Step 3: From the substrate of step 1: D-Glucose 1-phosphate <=> ADP-glucose. ATP + D-Glucose 1-phosphate <=> Diphosphate + ADP-glucose (R00948, EC 2.7.7.27). Catalysed by glucose-1-phosphate adenylyltransferase: 112695643, 112697994, 112701761, 112703126, 112705556, 112705595, 112722959, 112736898, 112741190, 112756305, 112757945, 112764235, 112765404, 112767439, 112788996, 112795887, 140179774.
Step 4: ADP-glucose <=> Amylose. ADP-glucose + Amylose <=> ADP + Amylose (R02421, EC 2.4.1.21, 2.4.1.242). Catalysed by starch synthase: 112705751, 112705899, 112716396, 112722904, 112734548, 112741216, 112747388, 112764898, 112786885, 112792340, 112795916, 112797798, 112800001; granule-bound starch synthase: 112726593, 112734421, 112775088.
Step 5: Amylose <=> Starch (R02110, EC 2.4.1.18). Catalysed by 1,4-alpha-glucan branching enzyme: 112696663, 112705703, 112710997, 112720240, 112728863, 112754475, 112758793, 112766166, 112790249.

[Molybdenum cofactor biosynthesis, GTP => molybdenum cofactor (module M00880, complete in this genome)]
Step 1: GTP <=> (8S)-3',8-Cyclo-7,8-dihydroguanosine 5'-triphosphate. GTP + S-Adenosyl-L-methionine + Reduced acceptor <=> (8S)-3',8-Cyclo-7,8-dihydroguanosine 5'-triphosphate + 5'-Deoxyadenosine + L-Methionine + Acceptor (R09394, EC 4.1.99.22). Catalysed by GTP 3',8-cyclase: 112742428, 112770839, 112801624.
Step 2: (8S)-3',8-Cyclo-7,8-dihydroguanosine 5'-triphosphate <=> Precursor Z. (8S)-3',8-Cyclo-7,8-dihydroguanosine 5'-triphosphate + H2O <=> Precursor Z + Diphosphate (R11372, EC 4.6.1.17). Catalysed by cyclic pyranopterin monophosphate synthase: 112712256, 112777453.
Step 3: Precursor Z <=> Molybdopterin. Precursor Z + 2 Thiocarboxy-[sulfur-carrier protein] <=> Molybdopterin + 2 Sulfur-carrier protein (R09395, EC 2.8.1.12). Catalysed by molybdopterin synthase catalytic subunit: 112707764, 112772366.
Step 4: Molybdopterin <=> Adenylated molybdopterin. ATP + Molybdopterin <=> Diphosphate + Adenylated molybdopterin (R09726, EC 2.7.7.75). Catalysed by gephyrin: 112702195, 112765115.
Step 5: Adenylated molybdopterin <=> Molybdoenzyme molybdenum cofactor. Adenylated molybdopterin + Molybdate <=> Molybdoenzyme molybdenum cofactor + AMP + H2O (R09735, EC 2.10.1.1). Catalysed by gephyrin: 112702195, 112765115.

[Pterocarpan biosynthesis, daidzein => medicarpin (module M00942, complete in this genome)]
Step 1: Daidzein <=> Formononetin. Daidzein + S-Adenosyl-L-methionine <=> Formononetin + S-Adenosyl-L-homocysteine (R06564, EC 2.1.1.46, 2.1.1.212). Catalysed by 2,7,4'-trihydroxyisoflavanone 4'-O-methyltransferase / isoflavone 4'-O-methyltransferase: 112733553, 112791519.
Step 2: Formononetin <=> 2'-Hydroxyformononetin. Formononetin + [Reduced NADPH---hemoprotein reductase] + Oxygen <=> 2'-Hydroxyformononetin + [Oxidized NADPH---hemoprotein reductase] + H2O (R06560, EC 1.14.14.89, 1.14.14.90). Catalysed by isoflavone/4'-methoxyisoflavone 2'-hydroxylase: 112720547, 112734659, 112740936, 112741792, 112748459, 112748463, 112748464, 112748468, 112792439, 112795658, 112796477, 112799808, 112800534, 112800537, 112800538, 112800541.
Step 3: 2'-Hydroxyformononetin <=> (-)-Vestitone. 2'-Hydroxyformononetin + NADPH + H+ <=> (-)-Vestitone + NADP+ (R06562, EC 1.3.1.45). Catalysed by 2'-hydroxyisoflavone reductase: 112749381, 112800734.
Step 4: (-)-Vestitone <=> 7,2'-Dihydroxy-4'-methoxy-isoflavanol. (-)-Vestitone + NADPH + H+ <=> 7,2'-Dihydroxy-4'-methoxy-isoflavanol + NADP+ (R07737, EC 1.1.1.348). Catalysed by vestitone reductase: 112716970, 112740569, 112784826, 112794396.
Step 5: 7,2'-Dihydroxy-4'-methoxy-isoflavanol <=> Medicarpin. 7,2'-Dihydroxy-4'-methoxy-isoflavanol <=> Medicarpin + H2O (R07738, EC 4.2.1.139). Catalysed by pterocarpan synthase: 112696146, 112758883.

[Adenine ribonucleotide biosynthesis, IMP => ADP,ATP (module M00049, complete in this genome)]
Step 1: IMP <=> N6-(1,2-Dicarboxyethyl)-AMP. GTP + IMP + L-Aspartate <=> GDP + Orthophosphate + N6-(1,2-Dicarboxyethyl)-AMP (R01135, EC 6.3.4.4). Catalysed by adenylosuccinate synthase: 112703644, 112743688, 112771055, 112797073.
Step 2: N6-(1,2-Dicarboxyethyl)-AMP <=> AMP. N6-(1,2-Dicarboxyethyl)-AMP <=> Fumarate + AMP (R01083, EC 4.3.2.2). Catalysed by adenylosuccinate lyase: 112702442, 112703027, 112764469, 112772417.
Step 3: AMP <=> ADP. ATP + AMP <=> 2 ADP (R00127, EC 2.7.4.3). Catalysed by adenylate kinase: 112696492, 112697220, 112708170, 112722222, 112727303, 112737418, 112737948, 112742410, 112755118, 112759071, 112772230, 112789491, 112790092, 112804995; adenylate kinase: 112702599, 112738531, 112764803.
Step 4: ADP <=> ATP. ATP + NDP <=> ADP + Nucleoside triphosphate (R00331, EC 2.7.4.6). Catalysed by nucleoside-diphosphate kinase: 112710223, 112722206, 112732439, 112742529, 112749722, 112749723, 112771712, 112776055, 112790791, 112801417, 112804562.

[C1-unit interconversion, prokaryotes (module M00140, complete in this genome)]
Step 1: Tetrahydrofolate <=> 5,10-Methylenetetrahydrofolate. Reaction R00945 (112703295, 112706127, 112714376, 112714976, 112733814, 112736246, 112743580, 112747366, 112764808, 112764960, 112783585, 112786673, 112791708, 112792644, 112796958, 112799980), as in step 6 of module M00532.
Step 2: 5,10-Methylenetetrahydrofolate <=> 5,10-Methenyltetrahydrofolate. 5,10-Methylenetetrahydrofolate + NADP+ <=> 5,10-Methenyltetrahydrofolate + NADPH (R01220, EC 1.5.1.5). Catalysed by methylenetetrahydrofolate dehydrogenase (NADP+) / methenyltetrahydrofolate cyclohydrolase: 112695812, 112727169, 112737687, 112741298, 112744050, 112756387, 112789813, 112797411.
Step 3: 5,10-Methenyltetrahydrofolate <=> 10-Formyltetrahydrofolate. 5,10-Methenyltetrahydrofolate + H2O <=> 10-Formyltetrahydrofolate + H+ (R01655, EC 3.5.4.9). Catalysed by methylenetetrahydrofolate dehydrogenase (NADP+) / methenyltetrahydrofolate cyclohydrolase: 112695812, 112727169, 112737687, 112741298, 112744050, 112756387, 112789813, 112797411.
Step 4: 10-Formyltetrahydrofolate <=> Tetrahydrofolate. Tetrahydrofolate + Formate + ATP <=> ADP + Orthophosphate + 10-Formyltetrahydrofolate (R00943, EC 6.3.4.3). Catalysed by formate--tetrahydrofolate ligase: 112712352, 112775336.

[Abscisic acid biosynthesis, plants, 9'-cis-neoxanthin/9-cis-violaxanthin => abscisic acid (module M00372, complete in this genome)]
Step 1: 9'-cis-Neoxanthin <=> Xanthoxin. 9'-cis-Neoxanthin + Oxygen <=> Xanthoxin + C25-Allenic-apo-aldehyde (R06952, EC 1.13.11.51). Catalysed by 9-cis-epoxycarotenoid dioxygenase: 112703460, 112734761, 112747607, 112771106, 112792524, 112800212.
Step 2: New starting compound: 9-cis-Violaxanthin <=> Xanthoxin. 9-cis-Violaxanthin + Oxygen <=> Xanthoxin + C25-Epoxy-apo-aldehyde (R06953, EC 1.13.11.51). Catalysed by 9-cis-epoxycarotenoid dioxygenase: 112703460, 112734761, 112747607, 112771106, 112792524, 112800212.
Step 3: Xanthoxin <=> Abscisic aldehyde. Xanthoxin + NAD+ <=> Abscisic aldehyde + NADH + H+ (R06954, EC 1.1.1.288). Catalysed by xanthoxin dehydrogenase: 112717010, 112782563.
Step 4: Abscisic aldehyde <=> Abscisate. Abscisic aldehyde + H2O + Oxygen <=> Abscisate + Hydrogen peroxide (R06957, EC 1.2.3.14). Catalysed by abscisic-aldehyde oxidase: 112702198, 112702199, 112765029, 112765030.

[C4-dicarboxylic acid cycle, NADP - malic enzyme type (module M00172, complete in this genome)]
Step 1: Phosphoenolpyruvate <=> Oxaloacetate. Reaction R00345 (112703613, 112707195, 112712697, 112726646, 112737759, 112737922, 112750510, 112771402, 112775370, 112789888, 112790064, 112802704), as in step 1 of module M00171.
Step 2: Oxaloacetate <=> (S)-Malate. (S)-Malate + NADP+ <=> Oxaloacetate + NADPH + H+ (R00343, EC 1.1.1.82). Catalysed by malate dehydrogenase (NADP+): 112711491, 112776877.
Step 3: (S)-Malate <=> Pyruvate + CO2. (S)-Malate + NADP+ <=> Pyruvate + CO2 + NADPH + H+ (R00216, EC 1.1.1.40). Catalysed by malate dehydrogenase (oxaloacetate-decarboxylating)(NADP+): 112703098, 112706333, 112738042, 112751262, 112764574, 112773049, 112775259, 112790189, 112802086, 112805382, 114924511.
Step 4: Pyruvate <=> Phosphoenolpyruvate. Reaction R00206 (112705061, 112705086, 112723015, 112723016), as in step 8 of module M00171.

[Glycine cleavage system (module M00621, complete in this genome)]
Step 1: Glycine + Lipoylprotein <=> [Protein]-S8-aminomethyldihydrolipoyllysine + CO2 (R03425, EC 1.4.4.2). Catalysed by glycine cleavage system P protein (glycine dehydrogenase): 112697663, 112755922.
Step 2: [Protein]-S8-aminomethyldihydrolipoyllysine + Tetrahydrofolate <=> Dihydrolipoylprotein + 5,10-Methylenetetrahydrofolate + Ammonia (R04125, EC 2.1.2.10). Catalysed by glycine cleavage system T protein (aminomethyltransferase): 112741229, 112795927.
Step 3: Dihydrolipoylprotein <=> Lipoylprotein. Dihydrolipoylprotein + NAD+ <=> Lipoylprotein + NADH + H+ (R03815, EC 1.8.1.4). Catalysed by dihydrolipoyl dehydrogenase: 112703358, 112723153, 112723227, 112723240.
Step 4: From the substrate of step 2: Glycine + Tetrahydrofolate <=> Ammonia + 5,10-Methylenetetrahydrofolate. Reaction R01221 (112697663, 112755922, 112703358, 112723153, 112723227, 112723240, 112741229, 112795927, 112741972, 112747997, 112747998, 112796691, 112800420, 112800421), as in step 10 of module M00532.

[Leucine biosynthesis, 2-oxoisovalerate => 2-oxoisocaproate (module M00432, complete in this genome)]
Step 1: 3-Methyl-2-oxobutanoic acid + Acetyl-CoA <=> alpha-Isopropylmalate. alpha-Isopropylmalate + CoA <=> Acetyl-CoA + 3-Methyl-2-oxobutanoic acid + H2O (R01213, EC 2.3.3.13). Catalysed by 2-isopropylmalate synthase: 112712371, 112727533, 112727743, 112727745, 112775296, 112789690.
Step 2: alpha-Isopropylmalate => (2R,3S)-3-Isopropylmalate. alpha-Isopropylmalate <=> 2-Isopropylmaleate + H2O (R03968, EC 4.2.1.33). Catalysed by 3-isopropylmalate/(R)-2-methylmalate dehydratase large subunit: 112708188, 112711361, 112779389, 112782993; 3-isopropylmalate/(R)-2-methylmalate dehydratase small subunit: 112709797, 112775576. Then: (2R,3S)-3-Isopropylmalate <=> 2-Isopropylmaleate + H2O (R04001, EC 4.2.1.33). Catalysed by 3-isopropylmalate/(R)-2-methylmalate dehydratase large subunit: 112708188, 112711361, 112779389, 112782993; 3-isopropylmalate/(R)-2-methylmalate dehydratase small subunit: 112709797, 112775576.
Step 3: (2R,3S)-3-Isopropylmalate <=> 4-Methyl-2-oxopentanoate. (2R,3S)-3-Isopropylmalate + NAD+ <=> (2S)-2-Isopropyl-3-oxosuccinate + NADH + H+ (R04426, EC 1.1.1.85). Catalysed by 3-isopropylmalate dehydrogenase: 112703791, 112717958, 112730461, 112762461, 112770996. Then: 4-Methyl-2-oxopentanoate + CO2 <=> (2S)-2-Isopropyl-3-oxosuccinate (R01652). Non-enzymatic.

[Fatty acid biosynthesis, initiation (module M00082, complete in this genome)]
Step 1: Acetyl-CoA <=> Malonyl-CoA. ATP + Acetyl-CoA + HCO3- <=> ADP + Orthophosphate + Malonyl-CoA (R00742, EC 6.4.1.2). Catalysed by acetyl-CoA carboxylase, biotin carboxylase subunit: 112732381, 112751357, 112790756, 112802000, 112802003; acetyl-CoA carboxylase carboxyl transferase subunit alpha: 112743586, 112744068, 112796965, 112797431; acetyl-CoA carboxylase carboxyl transferase subunit beta: 112699532, 112708913, 112735409, 112757919, 112782468, 112805994, 114927263, accD (36489168); acetyl-CoA carboxylase biotin carboxyl carrier protein: 112716481, 112744272, 112744550, 112776864, 112783193, 112797580, 112797848; acetyl-CoA carboxylase / biotin carboxylase 1: 112706148, 112764263.
Step 2: Malonyl-CoA <=> Malonyl-[acyl-carrier protein]. Malonyl-CoA + Acyl-carrier protein <=> CoA + Malonyl-[acyl-carrier protein] (R01626, EC 2.3.1.39). Catalysed by [acyl-carrier-protein] S-malonyltransferase: 112703582, 112719941, 112784057, 112792941.
Step 3: From the substrate of step 1: Acetyl-CoA <=> Acetyl-[acyl-carrier protein]. Reaction R01624. No gene is listed for this step.
Step 4: Acetyl-[acyl-carrier protein] + Malonyl-[acyl-carrier protein] <=> Acetoacetyl-[acp]. Reaction R04355 (112696350, 112727172, 112734606, 112738376, 112740759, 112741314, 112790559, 112792393), as in step 1 of module M00083.
  Alternative to steps 3-4: Acetyl-CoA + Malonyl-[acyl-carrier protein] <=> Acetoacetyl-[acp]. Acetyl-CoA + Malonyl-[acyl-carrier protein] <=> Acetoacetyl-[acp] + CoA + CO2 (R10707, EC 2.3.1.180). Catalysed by 3-oxoacyl-[acyl-carrier-protein] synthase III: 112703809, 112709732, 112771002, 112775753.

[Triacylglycerol biosynthesis (module M00089, complete in this genome)]
Step 1: sn-Glycerol 3-phosphate <=> 1-Acyl-sn-glycerol 3-phosphate. sn-Glycerol 3-phosphate + Acyl-CoA <=> 1-Acyl-sn-glycerol 3-phosphate + CoA (R00851, EC 2.3.1.15). Catalysed by glycerol-3-phosphate O-acyltransferase: 112747444, 112800056; glycerol-3-phosphate O-acyltransferase 3/4: 112734611, 112741832, 112792399, 112796534; glycerol-3-phosphate acyltransferase: 112695719, 112702040, 112702485, 112710568, 112726278, 112727961, 112730515, 112733656, 112743605, 112749968, 112758513, 112766996, 112767031, 112767303, 112778114, 112791600, 112796985.
Step 2: 1-Acyl-sn-glycerol 3-phosphate <=> Phosphatidate. Phosphatidate + CoA <=> 1-Acyl-sn-glycerol 3-phosphate + Acyl-CoA (R02241, EC 2.3.1.51). Catalysed by 1-acyl-sn-glycerol-3-phosphate acyltransferase: 112703580, 112771479, 112782920; lysocardiolipin and lysophospholipid acyltransferase: 112697930, 112697933, 112736851, 112788943, 140179731, 140180422; lysophospholipid acyltransferase: 112723919, 112749539, 112789539, 112800821; lysophosphatidic acid acyltransferase / lysophosphatidylinositol acyltransferase: 112696058, 112706652, 112727625, 112745637, 112756401, 112771961; TAG lipase / steryl ester hydrolase / phospholipase A2 / LPA acyltransferase: 112695970, 112727567, 112744681, 112755940.
Step 3: Phosphatidate <=> 1,2-Diacyl-sn-glycerol. Phosphatidate + H2O <=> 1,2-Diacyl-sn-glycerol + Orthophosphate (R02239, EC 3.1.3.4). Catalysed by phosphatidate phosphatase LPIN: 112696450, 112697849, 112705836, 112727296, 112742364, 112756147, 112758971, 112764543, 112766309.
Step 4: 1,2-Diacyl-sn-glycerol <=> Triacylglycerol. Triacylglycerol + CoA <=> 1,2-Diacyl-sn-glycerol + Acyl-CoA (R02251, EC 2.3.1.20). Catalysed by diacylglycerol O-acyltransferase 1: 112696987, 112723654, 112738290, 112790365; diacylglycerol O-acyltransferase 2, plant: 112695119, 112740505, 112747618, 112782305, 112783814, 112797608, 112800225; diacylglycerol O-acyltransferase 3, plant: 112707206, 112722709, 112726965, 112737407, 112737624; diacylglycerol/phytol O-acyltransferase: 112695471, 112697140, 112755037, 112758220.

[Lipoic acid biosynthesis, plants and bacteria, octanoyl-ACP => dihydrolipoyl-E2/H (module M00881, complete in this genome)]
Step 1: Octanoyl-[acp] <=> [Lipoyl-carrier protein E2]-N6-octanoyl-L-lysine. Octanoyl-[acp] + Lipoyl-carrier protein E2 <=> [Lipoyl-carrier protein E2]-N6-octanoyl-L-lysine + Acyl-carrier protein (R12427, EC 2.3.1.181). Catalysed by lipoyl(octanoyl) transferase: 112715002, 112726908, 112737034, 112783473.
Step 2: [Lipoyl-carrier protein E2]-N6-octanoyl-L-lysine <=> Enzyme N6-(dihydrolipoyl)lysine. [Lipoyl-carrier protein E2]-N6-octanoyl-L-lysine + [Fe-S] cluster scaffold protein carrying a [4Fe-4S]2+ cluster + 2 S-Adenosyl-L-methionine + 2 Reduced [2Fe-2S] ferredoxin + 8 H+ <=> Enzyme N6-(dihydrolipoyl)lysine + [Fe-S] cluster scaffold protein + 2 Hydrogen sulfide + 4 Fe2+ + 2 L-Methionine + 2 5'-Deoxyadenosine + 2 Oxidized [2Fe-2S] ferredoxin (R12423, EC 2.8.1.8). Catalysed by lipoyl synthase: 112707092, 112712158, 112771140, 112777427.
Step 3: From the substrate of step 1: Octanoyl-[acp] <=> [Glycine cleavage system H]-N6-octanoyl-L-lysine. Octanoyl-[acp] + Glycine cleavage system H <=> [Glycine cleavage system H]-N6-octanoyl-L-lysine + Acyl-carrier protein (R12428, EC 2.3.1.181). Catalysed by lipoyl(octanoyl) transferase: 112715002, 112726908, 112737034, 112783473; lipoyl(octanoyl) transferase 2: 112698214, 112711900, 112776238.
Step 4: [Glycine cleavage system H]-N6-octanoyl-L-lysine <=> Dihydrolipoylprotein. [Glycine cleavage system H]-N6-octanoyl-L-lysine + [Fe-S] cluster scaffold protein carrying a [4Fe-4S]2+ cluster + 2 S-Adenosyl-L-methionine + 2 Reduced [2Fe-2S] ferredoxin + 8 H+ <=> Dihydrolipoylprotein + [Fe-S] cluster scaffold protein + 2 Hydrogen sulfide + 4 Fe2+ + 2 L-Methionine + 2 5'-Deoxyadenosine + 2 Oxidized [2Fe-2S] ferredoxin (R12424, EC 2.8.1.8). Catalysed by lipoyl synthase: 112707092, 112712158, 112771140, 112777427.

[UDP-GlcNAc biosynthesis, eukaryotes, Fru-6P => UDP-GlcNAc (module M00892, complete in this genome)]
Step 1: D-Fructose 6-phosphate <=> D-Glucosamine 6-phosphate. L-Glutamine + D-Fructose 6-phosphate <=> L-Glutamate + D-Glucosamine 6-phosphate (R00768, EC 2.6.1.16). Catalysed by glutamine---fructose-6-phosphate transaminase (isomerizing): 112744270, 112797578.
Step 2: D-Glucosamine 6-phosphate <=> N-Acetyl-D-glucosamine 6-phosphate. Acetyl-CoA + D-Glucosamine 6-phosphate <=> CoA + N-Acetyl-D-glucosamine 6-phosphate (R02058, EC 2.3.1.4). Catalysed by glucosamine-phosphate N-acetyltransferase: 112696704, 112754524.
Step 3: N-Acetyl-D-glucosamine 6-phosphate <=> N-Acetyl-alpha-D-glucosamine 1-phosphate (R08193, EC 5.4.2.3). Catalysed by phosphoacetylglucosamine mutase: 112747926, 112800405.
Step 4: N-Acetyl-alpha-D-glucosamine 1-phosphate <=> UDP-N-acetyl-alpha-D-glucosamine. UTP + N-Acetyl-alpha-D-glucosamine 1-phosphate <=> Diphosphate + UDP-N-acetyl-alpha-D-glucosamine (R00416, EC 2.7.7.23). Catalysed by UDP-N-acetylglucosamine/UDP-N-acetylgalactosamine diphosphorylase: 112734626, 112792408.

[Phenylalanine biosynthesis, chorismate => arogenate => phenylalanine (module M00910, complete in this genome)]
Step 1: Chorismate <=> Prephenate (R01715, EC 5.4.99.5). Catalysed by chorismate mutase: 112697561, 112716454, 112744517, 112755792, 112783825, 112797820.
Step 2: Prephenate <=> L-Arogenate. Oxaloacetate + L-Arogenate <=> L-Aspartate + Prephenate (R01731, EC 2.6.1.78). Catalysed by bifunctional aspartate aminotransferase and glutamate/aspartate-prephenate aminotransferase: 112715229, 112733285, 112771274, 112783620, 112791255. Alternatively: L-Arogenate + 2-Oxoglutarate <=> Prephenate + L-Glutamate (R07276, EC 2.6.1.79). Catalysed by bifunctional aspartate aminotransferase and glutamate/aspartate-prephenate aminotransferase: 112715229, 112733285, 112771274, 112783620, 112791255.
Step 3: L-Arogenate <=> L-Phenylalanine. L-Arogenate <=> L-Phenylalanine + H2O + CO2 (R00691, EC 4.2.1.51, 4.2.1.91). Catalysed by arogenate/prephenate dehydratase: 112705832, 112706879, 112706992, 112722892, 112736403, 112736559, 112771403, 112772497, 112784870, 112786560.

[Proline metabolism (module M00972, complete in this genome)]
Step 1: L-Ornithine <=> L-Glutamate 5-semialdehyde. L-Ornithine + 2-Oxoglutarate <=> L-Glutamate 5-semialdehyde + L-Glutamate (R00667, EC 2.6.1.13). Catalysed by ornithine--oxo-acid transaminase: 112709051, 112710328, 112734770, 112748654, 112792535, 112796722.
Step 2: L-Glutamate 5-semialdehyde <=> (S)-1-Pyrroline-5-carboxylate. L-Glutamate 5-semialdehyde <=> (S)-1-Pyrroline-5-carboxylate + H2O (R03314). Non-enzymatic.
Step 3: (S)-1-Pyrroline-5-carboxylate <=> L-Proline. L-Proline + NAD+ <=> (S)-1-Pyrroline-5-carboxylate + NADH + H+ (R01248, EC 1.5.1.2). Catalysed by pyrroline-5-carboxylate reductase: 112695949, 112756312. Alternatively: L-Proline + NADP+ <=> (S)-1-Pyrroline-5-carboxylate + NADPH + H+ (R01251, EC 1.5.1.2). Catalysed by pyrroline-5-carboxylate reductase: 112695949, 112756312.
Step 4: L-Proline <=> (S)-1-Pyrroline-5-carboxylate. L-Proline + Quinone <=> (S)-1-Pyrroline-5-carboxylate + Hydroquinone (R01253, EC 1.5.5.2). Catalysed by proline dehydrogenase: 112716661, 112744691, 112782357, 112797983.

[Thiamine salvage pathway, HMP/HET => TMP (module M00899, complete in this genome)]
Step 1: 5-(2-Hydroxyethyl)-4-methylthiazole <=> 4-Methyl-5-(2-phosphooxyethyl)thiazole. ATP + 5-(2-Hydroxyethyl)-4-methylthiazole <=> ADP + 4-Methyl-5-(2-phosphooxyethyl)thiazole (R04448, EC 2.7.1.50). Catalysed by hydroxyethylthiazole kinase: 112727495, 112744498, 112785447.
Step 2: New starting compound: 4-Amino-5-hydroxymethyl-2-methylpyrimidine <=> 4-Amino-2-methyl-5-(phosphooxymethyl)pyrimidine. ATP + 4-Amino-5-hydroxymethyl-2-methylpyrimidine <=> ADP + 4-Amino-2-methyl-5-(phosphooxymethyl)pyrimidine (R03471, EC 2.7.1.49). Catalysed by hydroxymethylpyrimidine kinase / phosphomethylpyrimidine kinase / thiamine-phosphate diphosphorylase: 112741031, 112795725.
Step 3: 4-Amino-2-methyl-5-(phosphooxymethyl)pyrimidine <=> 4-Amino-5-hydroxymethyl-2-methylpyrimidine diphosphate. Reaction R04509 (112741031, 112795725), as in step 4 of module M00897.
Step 4: 4-Amino-5-hydroxymethyl-2-methylpyrimidine diphosphate + 4-Methyl-5-(2-phosphooxyethyl)thiazole <=> Thiamin monophosphate. 4-Amino-5-hydroxymethyl-2-methylpyrimidine diphosphate + 4-Methyl-5-(2-phosphooxyethyl)thiazole <=> Diphosphate + Thiamin monophosphate (R03223, EC 2.5.1.3). Catalysed by hydroxymethylpyrimidine kinase / phosphomethylpyrimidine kinase / thiamine-phosphate diphosphorylase: 112741031, 112795725.

[Isoflavone biosynthesis, liquiritigenin/naringenin => daidzein/genistein (module M00941, complete in this genome)]
Step 1: Liquiritigenin <=> 2,7,4'-Trihydroxyisoflavanone. Liquiritigenin + Oxygen + [Reduced NADPH---hemoprotein reductase] <=> 2,7,4'-Trihydroxyisoflavanone + H2O + [Oxidized NADPH---hemoprotein reductase] (R07777, EC 1.14.14.87). Catalysed by 2-hydroxyisoflavanone synthase: 112733554, 112791520.
Step 2: 2,7,4'-Trihydroxyisoflavanone <=> Daidzein. 2,7,4'-Trihydroxyisoflavanone <=> Daidzein + H2O (R07317, EC 4.2.1.105). Catalysed by 2-hydroxyisoflavanone dehydratase: 112711824, 112776333.
Step 3: New starting compound: Naringenin <=> 2-Hydroxy-2,3-dihydrogenistein. Naringenin + Oxygen + [Reduced NADPH---hemoprotein reductase] <=> 2-Hydroxy-2,3-dihydrogenistein + H2O + [Oxidized NADPH---hemoprotein reductase] (R07778, EC 1.14.14.87). Catalysed by 2-hydroxyisoflavanone synthase: 112733554, 112791520.
Step 4: 2-Hydroxy-2,3-dihydrogenistein <=> Genistein. 2-Hydroxy-2,3-dihydrogenistein <=> Genistein + H2O (R06793, EC 4.2.1.105). Catalysed by 2-hydroxyisoflavanone dehydratase: 112711824, 112776333.

[Lutein biosynthesis, plants, lycopene => lutein (module M01040, complete in this genome)]
Step 1: Lycopene <=> delta-Carotene (R06963, EC 5.5.1.18). Catalysed by lycopene epsilon-cyclase: 112738293, 112790470.
Step 2: delta-Carotene <=> alpha-Carotene (R06962, EC 5.5.1.19). Catalysed by lycopene beta-cyclase: 112695948, 112756311.
Step 3: alpha-Carotene <=> Zeinoxanthin. alpha-Carotene + 2 Reduced ferredoxin + H+ + Oxygen <=> Zeinoxanthin + 2 Oxidized ferredoxin + H2O (R07530, EC 1.14.15.24, 1.14.-.-). Catalysed by beta-carotene 3-hydroxylase: 112751851, 112802913, 112803001; beta-ring hydroxylase: 112744216, 112797538.
Step 4: Zeinoxanthin <=> Lutein. Zeinoxanthin + [Reduced NADPH---hemoprotein reductase] + Oxygen <=> Lutein + [Oxidized NADPH---hemoprotein reductase] + H2O (R07531, EC 1.14.14.158). Catalysed by carotenoid epsilon hydroxylase: 112728911, 112759486.

[Xanthophyll cycle (module M01046, complete in this genome)]
Step 1: Violaxanthin <=> Antheraxanthin. Violaxanthin + Ascorbate <=> Antheraxanthin + Dehydroascorbate + H2O (R07178, EC 1.23.5.1). Catalysed by violaxanthin de-epoxidase: 112695354, 112758625.
Step 2: Antheraxanthin <=> Zeaxanthin. Antheraxanthin + Ascorbate <=> Zeaxanthin + Dehydroascorbate + H2O (R07179, EC 1.23.5.1). Catalysed by violaxanthin de-epoxidase: 112695354, 112758625.
Step 3: Zeaxanthin <=> Antheraxanthin. Zeaxanthin + 2 Reduced ferredoxin + 2 H+ + Oxygen <=> Antheraxanthin + 2 Oxidized ferredoxin + H2O (R06946, EC 1.14.15.21). Catalysed by zeaxanthin epoxidase: 112720473, 112748652, 112798600, 112800583.
Step 4: Antheraxanthin <=> Violaxanthin. Antheraxanthin + 2 Reduced ferredoxin + 2 H+ + Oxygen <=> Violaxanthin + 2 Oxidized ferredoxin + H2O (R06947, EC 1.14.15.21). Catalysed by zeaxanthin epoxidase: 112720473, 112748652, 112798600, 112800583.

[Zeaxanthin biosynthesis, lycopene => beta-carotene => zeaxanthin (module M01045, complete in this genome)]
Step 1: Lycopene <=> gamma-Carotene (R05341, EC 5.5.1.19). Catalysed by lycopene beta-cyclase: 112695948, 112756311.
Step 2: gamma-Carotene <=> beta-Carotene (R03824, EC 5.5.1.19). Catalysed by lycopene beta-cyclase: 112695948, 112756311.
Step 3: beta-Carotene => beta-Cryptoxanthin. beta-Carotene + 2 Reduced ferredoxin + H+ + Oxygen <=> beta-Cryptoxanthin + 2 Oxidized ferredoxin + H2O (R07558, EC 1.14.15.24, 1.14.-.-). Catalysed by beta-carotene 3-hydroxylase: 112751851, 112802913, 112803001; beta-ring hydroxylase: 112744216, 112797538.
Step 4: beta-Cryptoxanthin => Zeaxanthin. beta-Cryptoxanthin + 2 Reduced ferredoxin + H+ + Oxygen <=> Zeaxanthin + 2 Oxidized ferredoxin + H2O (R07559, EC 1.14.15.24, 1.14.-.-). Catalysed by beta-carotene 3-hydroxylase: 112751851, 112802913, 112803001; beta-ring hydroxylase: 112744216, 112797538.

[Serine biosynthesis, glycerate-3P => serine (module M00020, complete in this genome)]
Step 1: 3-Phospho-D-glycerate <=> 3-Phosphonooxypyruvate. 3-Phospho-D-glycerate + NAD+ <=> 3-Phosphonooxypyruvate + NADH + H+ (R01513, EC 1.1.1.95). Catalysed by D-3-phosphoglycerate dehydrogenase / 2-oxoglutarate reductase: 112703824, 112711965, 112740807, 112773142, 112775052, 112795532.
Step 2: 3-Phosphonooxypyruvate <=> O-Phospho-L-serine. O-Phospho-L-serine + 2-Oxoglutarate <=> 3-Phosphonooxypyruvate + L-Glutamate (R04173, EC 2.6.1.52). Catalysed by phosphoserine aminotransferase: 112747661, 112800271.
Step 3: O-Phospho-L-serine <=> L-Serine. O-Phospho-L-serine + H2O <=> L-Serine + Orthophosphate (R00582, EC 3.1.3.3). Catalysed by phosphoserine phosphatase: 112716287, 112784341.

[GABA (gamma-Aminobutyrate) shunt (module M00027, complete in this genome)]
Step 1: L-Glutamate <=> 4-Aminobutanoate. L-Glutamate <=> 4-Aminobutanoate + CO2 (R00261, EC 4.1.1.15). Catalysed by glutamate decarboxylase: 112702564, 112733757, 112740965, 112750846, 112767335, 112791675, 112795681, 112802416.
Step 2: 4-Aminobutanoate <=> Succinate semialdehyde. 4-Aminobutanoate + Pyruvate <=> Succinate semialdehyde + L-Alanine (R10178, EC 2.6.1.96). Catalysed by 4-aminobutyrate---pyruvate transaminase: 112737162, 112789242.
Step 3: Succinate semialdehyde <=> Succinate. Succinate semialdehyde + NAD+ + H2O <=> Succinate + NADH + H+ (R00713, EC 1.2.1.24). Catalysed by succinate-semialdehyde dehydrogenase, mitochondrial: 112702960, 112770672.
